One subsystem of MAGs_co_5657 (ParkinsonLab/ChickenGIT_modeling), a genome-scale metabolic model of an organism or community that the file does not name: 34 reactions and 9 genes.

- Phosphate + Acetyl-CoA <=> CoA + Acetylphosphate in the cytosol. acetyl-CoA:phosphate acetyltransferase (EC 2.3.1.8), encoded by MAGs_co_5657_fna1_259932_258937.
- D-Glucose + ATP => ADP + H+ + D-glucose-6-phosphate in the cytosol. ATP:D-glucose 6-phosphotransferase (EC 2.7.1.1, 2.7.1.2), no gene assigned.
- D-glucose-6-phosphate <=> D-fructose-6-phosphate in the cytosol. D-glucose-6-phosphate aldose-ketose-isomerase (EC 5.3.1.9), encoded by MAGs_co_5657_fna3_110537_108996.
- beta-D-Glucose 6-phosphate <=> D-fructose-6-phosphate in the cytosol. beta-D-Glucose 6-phosphate ketol-isomerase (EC 5.3.1.9), encoded by MAGs_co_5657_fna3_110537_108996.
- D-glucose-6-phosphate <=> beta-D-Glucose 6-phosphate in the cytosol. alpha-D-Glucose 6-phosphate ketol-isomerase (EC 5.3.1.9), encoded by MAGs_co_5657_fna3_110537_108996.
- 2-Phospho-D-glycerate <=> H2O + Phosphoenolpyruvate in the cytosol. 2-phospho-D-glycerate hydro-lyase (phosphoenolpyruvate-forming) (EC 4.2.1.11), encoded by MAGs_co_5657_fna1_125527_126801.
- NAD + L-Lactate <=> H+ + Pyruvate + NADH in the cytosol. (S)-Lactate:NAD+ oxidoreductase (EC 1.1.1.27), encoded by MAGs_co_5657_fna12_3828_2902.
- NAD + Ethanol <=> H+ + NADH + Acetaldehyde in the cytosol. Ethanol:NAD+ oxidoreductase (EC 1.1.1.1), encoded by MAGs_co_5657_fna12_348_1598.
- NAD + Glycerol <=> H+ + NADH + D-Glyceraldehyde in the cytosol. Glycerol:NAD+ oxidoreductase (EC 1.1.1.1), encoded by MAGs_co_5657_fna12_348_1598.
- Phosphate + NAD + Glyceraldehyde3-phosphate <=> H+ + NADH + 1,3-Bisphospho-D-glycerate in the cytosol. D-Glyceraldehyde-3-phosphate:NAD+ oxidoreductase(phosphorylating) (EC 1.2.1.12), encoded by MAGs_co_5657_fna2_76912_75923.
- ATP + 3-Phosphoglycerate <=> ADP + 1,3-Bisphospho-D-glycerate in the cytosol. ATP:3-phospho-D-glycerate 1-phosphotransferase (EC 2.7.2.3), encoded by MAGs_co_5657_fna2_75806_74610.
- 2-Phospho-D-glycerate <=> 3-Phosphoglycerate in the cytosol. 2-Phospho-D-glycerate 2,3-phosphomutase (EC 5.4.2.12), encoded by MAGs_co_5657_fna1_81863_83380.
- D-Ribulose5-phosphate <=> D-Xylulose5-phosphate in the cytosol. D-Ribulose-5-phosphate 3-epimerase (EC 5.1.3.1), encoded by MAGs_co_5657_fna6_108329_107688.
- ATP + beta-D-Glucose => ADP + H+ + beta-D-Glucose 6-phosphate in the cytosol. ATP:beta-D-glucose 6-phosphotransferase (EC 2.7.1.1, 2.7.1.2), no gene assigned.
- NAD + Retinol <=> H+ + NADH + Retinal in the cytosol. Retinol:NAD+ oxidoreductase (EC 1.1.1.1), encoded by MAGs_co_5657_fna12_348_1598.
- H+ + NADH + Propanal <=> NAD + Optal in the cytosol. Propane-1,3-diol:NAD+ 1-oxidoreductase (EC 1.1.1.1), encoded by MAGs_co_5657_fna12_348_1598.
- NAD + 2-phenylethanol <=> H+ + NADH + alpha-Tolualdehyde in the cytosol. Phenylethylalcohol:NAD+ oxidoreductase (EC 1.1.1.1), encoded by MAGs_co_5657_fna12_348_1598.
- NAD + 3-Mercaptolactate <=> H+ + NADH + Mercaptopyruvate in the cytosol. 3-Mercaptolactate:NAD+ oxidoreductase (EC 1.1.1.27), encoded by MAGs_co_5657_fna12_3828_2902.
- 3-Phospho-D-erythronate <=> H2O + Phosphoenol-4-deoxy-3-tetrulosonate in the cytosol. 3-Phospho-D-erythronate hydro-lyase (EC 4.2.1.11), encoded by MAGs_co_5657_fna1_125527_126801.
- NAD + Tyrosol <=> H+ + NADH + 4-Hydroxyphenylacetaldehyde in the cytosol. 4-Hydroxyphenylethanol:NAD+ oxidoreductase (EC 1.1.1.1), encoded by MAGs_co_5657_fna12_348_1598.
- NAD + 5beta-Cholestane-3alpha,7alpha,26-triol <=> H+ + NADH + 3alpha,7alpha-Dihydroxy-5beta-cholestan-26-al in the cytosol. rxn03282 (EC 1.1.1.1), encoded by MAGs_co_5657_fna12_348_1598.
- NAD + 3,4-Dihydroxyphenylethyleneglycol <=> H+ + NADH + 3,4-Dihydroxymandelaldehyde in the cytosol. 3,4-Dihydroxyphenylethyleneglycol:NAD+ oxidoreductase (EC 1.1.1.1), encoded by MAGs_co_5657_fna12_348_1598.
- NAD + Isoamyl alcohol <=> H+ + NADH + 3-Methylbutanal in the cytosol. 3-Methylbutanol:NAD(P) oxidoreductase (EC 1.1.1.1), encoded by MAGs_co_5657_fna12_348_1598.
- NAD + 1-Naphthalenemethanol <=> H+ + NADH + 1-Naphthaldehyde in the cytosol. 1-hydroxymethylnaphthalene:NAD+ oxidoreductase (EC 1.1.1.1), encoded by MAGs_co_5657_fna12_348_1598.
- NAD + (2-Naphthyl)methanol <=> H+ + NADH + 2-Naphthaldehyde in the cytosol. (2-naphthyl)methanol:NAD+ oxidoreductase (EC 1.1.1.1), encoded by MAGs_co_5657_fna12_348_1598.
- H+ + NADH + Chloral hydrate => H2O + NAD + Trichloroethanol in the cytosol. Trichloroethanol:NAD+ oxidoreductase (EC 1.1.1.1), encoded by MAGs_co_5657_fna12_348_1598.
- H+ + NADH + Aldophosphamide <=> NAD + Alcophosphamide in the cytosol. alcophosphamide:NAD+ oxidoreductase (EC 1.1.1.1), encoded by MAGs_co_5657_fna12_348_1598.
- NAD + 2-Phenyl-1,3-propanediol monocarbamate <=> H+ + NADH + 3-Carbamoyl-2-phenylpropionaldehyde in the cytosol. 2-phenyl-1,3-propanediol monocarbamate:NAD+ oxidoreductase (EC 1.1.1.1), encoded by MAGs_co_5657_fna12_348_1598.
- NAD + 4-Hydroxy-5-phenyltetrahydro-1,3-oxazin-2-one <=> H+ + NADH + 5-Phenyl-1,3-oxazinane-2,4-dione in the cytosol. 4-hydroxy-5-phenyltetrahydro-1,3-oxazin-2-one:NAD+ oxidoreductase (EC 1.1.1.1), encoded by MAGs_co_5657_fna12_348_1598.
- NAD + trans-3-Chloro-2-propene-1-ol <=> H+ + NADH + 3-Chloroallyl aldehyde in the cytosol. trans-3-Chloro-2-propene-1-ol:NAD+ oxidoreductase (EC 1.1.1.1), encoded by MAGs_co_5657_fna12_348_1598.
- NAD + cis-3-Chloro-2-propene-1-ol <=> H+ + NADH + cis-3-Chloroallyl aldehyde in the cytosol. cis-3-Chloro-2-propene-1-ol:NAD+ oxidoreductase (EC 1.1.1.1), encoded by MAGs_co_5657_fna12_348_1598.
- ATP + ALPHA-D-GLUCOSE => ADP + H+ + 6-O-phosphonato-alpha-D-glucopyranose in the cytosol. ATP:alpha-D-glucose 6-phosphotransferase (EC 2.7.1.1, 2.7.1.2), no gene assigned.
- 6-O-phosphonato-alpha-D-glucopyranose <=> 6-O-phosphonato-beta-D-fructofuranose in the cytosol. alpha-D-Glucose 6-phosphate ketol-isomerase (EC 5.3.1.9), encoded by MAGs_co_5657_fna3_110537_108996.
- L-ribulose-5-phosphate <=> L-Xylulose 5-phosphate in the cytosol. Ribulose Phosphate 3 Epimerase (EC 5.1.3.1), encoded by MAGs_co_5657_fna6_108329_107688.

Genes: MAGs_co_5657_fna1_259932_258937, MAGs_co_5657_fna1_125527_126801, MAGs_co_5657_fna12_3828_2902, MAGs_co_5657_fna12_348_1598, MAGs_co_5657_fna3_110537_108996, MAGs_co_5657_fna2_76912_75923, MAGs_co_5657_fna2_75806_74610, MAGs_co_5657_fna1_81863_83380, MAGs_co_5657_fna6_108329_107688

Subsystem: heterolactic fermentation